Pathway: Fatty acid metabolism - Hoeflea sp. IMCC20628
KEGG pathway hoe01212
Organism: Hoeflea sp. IMCC20628 (Prokaryotes > Bacteria > Alphaproteobacteria > Hoeflea)
The steps and any description are KEGG's general ones. This genome's genes are matched to them by orthology.
Class: Pathway map

[Fatty acid biosynthesis, elongation (module M00083, complete in this genome)]
Step 1: Acetyl-[acyl-carrier protein] + Malonyl-[acyl-carrier protein] => Acetoacetyl-[acp]. Acetyl-[acyl-carrier protein] + Malonyl-[acyl-carrier protein] <=> Acetoacetyl-[acp] + CO2 + Acyl-carrier protein (R04355, EC 2.3.1.179, 2.3.1.41). Catalysed by 3-oxoacyl-[acyl-carrier-protein] synthase I: IMCC20628_03891; 3-oxoacyl-[acyl-carrier-protein] synthase II: IMCC20628_01074, IMCC20628_01075, IMCC20628_02461, IMCC20628_03252.
Step 2: Acetoacetyl-[acp] => (3R)-3-Hydroxybutanoyl-[acyl-carrier protein]. (3R)-3-Hydroxybutanoyl-[acyl-carrier protein] + NADP+ <=> Acetoacetyl-[acp] + NADPH + H+ (R04533, EC 1.1.1.100). Catalysed by 3-oxoacyl-[acyl-carrier protein] reductase: IMCC20628_00022, IMCC20628_00023, IMCC20628_00984, IMCC20628_01516, IMCC20628_02463, IMCC20628_03172, IMCC20628_03668, IMCC20628_04135.
Step 3: (3R)-3-Hydroxybutanoyl-[acyl-carrier protein] => But-2-enoyl-[acyl-carrier protein]. (3R)-3-Hydroxybutanoyl-[acyl-carrier protein] <=> But-2-enoyl-[acyl-carrier protein] + H2O (R04428, EC 4.2.1.59). Catalysed by 3-hydroxyacyl-[acyl-carrier protein] dehydratase / trans-2-decenoyl-[acyl-carrier protein] isomerase: IMCC20628_03890; 3-hydroxyacyl-[acyl-carrier-protein] dehydratase: IMCC20628_01076, IMCC20628_02125.
Step 4: But-2-enoyl-[acyl-carrier protein] => Butyryl-[acp]. Butyryl-[acp] + NAD+ <=> But-2-enoyl-[acyl-carrier protein] + NADH + H+ (R04429, EC 1.3.1.9). Catalysed by enoyl-[acyl-carrier protein] reductase I: IMCC20628_02801, IMCC20628_03892. Alternatively: Butyryl-[acp] + NADP+ <=> But-2-enoyl-[acyl-carrier protein] + NADPH + H+ (R04430, EC 1.3.1.10). Catalysed by enoyl-[acyl-carrier protein] reductase I: IMCC20628_02801, IMCC20628_03892.
Step 5: Butyryl-[acp] + Malonyl-[acyl-carrier protein] => 3-Oxohexanoyl-[acp]. Butyryl-[acp] + Malonyl-[acyl-carrier protein] <=> 3-Oxohexanoyl-[acp] + CO2 + Acyl-carrier protein (R04952, EC 2.3.1.179, 2.3.1.41). Catalysed by 3-oxoacyl-[acyl-carrier-protein] synthase I: IMCC20628_03891; 3-oxoacyl-[acyl-carrier-protein] synthase II: IMCC20628_01074, IMCC20628_01075, IMCC20628_02461, IMCC20628_03252.
Step 6: 3-Oxohexanoyl-[acp] => (3R)-3-Hydroxyhexanoyl-[acyl-carrier protein]. (3R)-3-Hydroxyhexanoyl-[acyl-carrier protein] + NADP+ <=> 3-Oxohexanoyl-[acp] + NADPH + H+ (R04953, EC 1.1.1.100). Catalysed by 3-oxoacyl-[acyl-carrier protein] reductase: IMCC20628_00022, IMCC20628_00023, IMCC20628_00984, IMCC20628_01516, IMCC20628_02463, IMCC20628_03172, IMCC20628_03668, IMCC20628_04135.
Step 7: (3R)-3-Hydroxyhexanoyl-[acyl-carrier protein] => trans-Hex-2-enoyl-[acp]. (3R)-3-Hydroxyhexanoyl-[acyl-carrier protein] <=> trans-Hex-2-enoyl-[acp] + H2O (R04954, EC 4.2.1.59). Catalysed by 3-hydroxyacyl-[acyl-carrier protein] dehydratase / trans-2-decenoyl-[acyl-carrier protein] isomerase: IMCC20628_03890; 3-hydroxyacyl-[acyl-carrier-protein] dehydratase: IMCC20628_01076, IMCC20628_02125.
Step 8: trans-Hex-2-enoyl-[acp] => Hexanoyl-[acp]. Hexanoyl-[acp] + NAD+ <=> trans-Hex-2-enoyl-[acp] + NADH + H+ (R04955, EC 1.3.1.9). Catalysed by enoyl-[acyl-carrier protein] reductase I: IMCC20628_02801, IMCC20628_03892. Alternatively: Hexanoyl-[acp] + NADP+ <=> trans-Hex-2-enoyl-[acp] + NADPH + H+ (R04956, EC 1.3.1.10). Catalysed by enoyl-[acyl-carrier protein] reductase I: IMCC20628_02801, IMCC20628_03892.
Step 9: Hexanoyl-[acp] + Malonyl-[acyl-carrier protein] => 3-Oxooctanoyl-[acp]. Hexanoyl-[acp] + Malonyl-[acyl-carrier protein] <=> 3-Oxooctanoyl-[acp] + CO2 + Acyl-carrier protein (R04957, EC 2.3.1.179, 2.3.1.41). Catalysed by 3-oxoacyl-[acyl-carrier-protein] synthase I: IMCC20628_03891; 3-oxoacyl-[acyl-carrier-protein] synthase II: IMCC20628_01074, IMCC20628_01075, IMCC20628_02461, IMCC20628_03252.
Step 10: 3-Oxooctanoyl-[acp] => (3R)-3-Hydroxyoctanoyl-[acyl-carrier protein]. (3R)-3-Hydroxyoctanoyl-[acyl-carrier protein] + NADP+ <=> 3-Oxooctanoyl-[acp] + NADPH + H+ (R04536, EC 1.1.1.100). Catalysed by 3-oxoacyl-[acyl-carrier protein] reductase: IMCC20628_00022, IMCC20628_00023, IMCC20628_00984, IMCC20628_01516, IMCC20628_02463, IMCC20628_03172, IMCC20628_03668, IMCC20628_04135.
Step 11: (3R)-3-Hydroxyoctanoyl-[acyl-carrier protein] => trans-Oct-2-enoyl-[acp]. (3R)-3-Hydroxyoctanoyl-[acyl-carrier protein] <=> trans-Oct-2-enoyl-[acp] + H2O (R04537, EC 4.2.1.59). Catalysed by 3-hydroxyacyl-[acyl-carrier protein] dehydratase / trans-2-decenoyl-[acyl-carrier protein] isomerase: IMCC20628_03890; 3-hydroxyacyl-[acyl-carrier-protein] dehydratase: IMCC20628_01076, IMCC20628_02125.
Step 12: trans-Oct-2-enoyl-[acp] => Octanoyl-[acp]. Octanoyl-[acp] + NAD+ <=> trans-Oct-2-enoyl-[acp] + NADH + H+ (R04958, EC 1.3.1.9). Catalysed by enoyl-[acyl-carrier protein] reductase I: IMCC20628_02801, IMCC20628_03892. Alternatively: Octanoyl-[acp] + NADP+ <=> trans-Oct-2-enoyl-[acp] + NADPH + H+ (R04959, EC 1.3.1.10). Catalysed by enoyl-[acyl-carrier protein] reductase I: IMCC20628_02801, IMCC20628_03892.
Step 13: Octanoyl-[acp] + Malonyl-[acyl-carrier protein] => 3-Oxodecanoyl-[acp]. Octanoyl-[acp] + Malonyl-[acyl-carrier protein] <=> 3-Oxodecanoyl-[acp] + CO2 + Acyl-carrier protein (R04960, EC 2.3.1.179, 2.3.1.41). Catalysed by 3-oxoacyl-[acyl-carrier-protein] synthase I: IMCC20628_03891; 3-oxoacyl-[acyl-carrier-protein] synthase II: IMCC20628_01074, IMCC20628_01075, IMCC20628_02461, IMCC20628_03252.
Step 14: 3-Oxodecanoyl-[acp] => (3R)-3-Hydroxydecanoyl-[acyl-carrier protein]. (3R)-3-Hydroxydecanoyl-[acyl-carrier protein] + NADP+ <=> 3-Oxodecanoyl-[acp] + NADPH (R04534, EC 1.1.1.100). Catalysed by 3-oxoacyl-[acyl-carrier protein] reductase: IMCC20628_00022, IMCC20628_00023, IMCC20628_00984, IMCC20628_01516, IMCC20628_02463, IMCC20628_03172, IMCC20628_03668, IMCC20628_04135.
Step 15: (3R)-3-Hydroxydecanoyl-[acyl-carrier protein] => trans-Dec-2-enoyl-[acp]. (3R)-3-Hydroxydecanoyl-[acyl-carrier protein] <=> trans-Dec-2-enoyl-[acp] + H2O (R04535, EC 4.2.1.59). Catalysed by 3-hydroxyacyl-[acyl-carrier protein] dehydratase / trans-2-decenoyl-[acyl-carrier protein] isomerase: IMCC20628_03890; 3-hydroxyacyl-[acyl-carrier-protein] dehydratase: IMCC20628_01076, IMCC20628_02125.
Step 16: trans-Dec-2-enoyl-[acp] => Decanoyl-[acp]. Decanoyl-[acp] + NAD+ <=> trans-Dec-2-enoyl-[acp] + NADH + H+ (R04961, EC 1.3.1.9). Catalysed by enoyl-[acyl-carrier protein] reductase I: IMCC20628_02801, IMCC20628_03892. Alternatively: Decanoyl-[acp] + NADP+ <=> trans-Dec-2-enoyl-[acp] + NADPH + H+ (R04962, EC 1.3.1.10). Catalysed by enoyl-[acyl-carrier protein] reductase I: IMCC20628_02801, IMCC20628_03892.
Step 17: Decanoyl-[acp] + Malonyl-[acyl-carrier protein] => 3-Oxododecanoyl-[acp]. Decanoyl-[acp] + Malonyl-[acyl-carrier protein] <=> 3-Oxododecanoyl-[acp] + CO2 + Acyl-carrier protein (R04963, EC 2.3.1.179, 2.3.1.41). Catalysed by 3-oxoacyl-[acyl-carrier-protein] synthase I: IMCC20628_03891; 3-oxoacyl-[acyl-carrier-protein] synthase II: IMCC20628_01074, IMCC20628_01075, IMCC20628_02461, IMCC20628_03252.
Step 18: 3-Oxododecanoyl-[acp] => (3R)-3-Hydroxydodecanoyl-[acyl-carrier protein]. (3R)-3-Hydroxydodecanoyl-[acyl-carrier protein] + NADP+ <=> 3-Oxododecanoyl-[acp] + NADPH + H+ (R04964, EC 1.1.1.100). Catalysed by 3-oxoacyl-[acyl-carrier protein] reductase: IMCC20628_00022, IMCC20628_00023, IMCC20628_00984, IMCC20628_01516, IMCC20628_02463, IMCC20628_03172, IMCC20628_03668, IMCC20628_04135.
Step 19: (3R)-3-Hydroxydodecanoyl-[acyl-carrier protein] => trans-Dodec-2-enoyl-[acp]. (3R)-3-Hydroxydodecanoyl-[acyl-carrier protein] <=> trans-Dodec-2-enoyl-[acp] + H2O (R04965, EC 4.2.1.59). Catalysed by 3-hydroxyacyl-[acyl-carrier protein] dehydratase / trans-2-decenoyl-[acyl-carrier protein] isomerase: IMCC20628_03890; 3-hydroxyacyl-[acyl-carrier-protein] dehydratase: IMCC20628_01076, IMCC20628_02125.
Step 20: trans-Dodec-2-enoyl-[acp] => Dodecanoyl-[acyl-carrier protein]. Dodecanoyl-[acyl-carrier protein] + NAD+ <=> trans-Dodec-2-enoyl-[acp] + NADH + H+ (R04724, EC 1.3.1.9). Catalysed by enoyl-[acyl-carrier protein] reductase I: IMCC20628_02801, IMCC20628_03892. Alternatively: Dodecanoyl-[acyl-carrier protein] + NADP+ <=> trans-Dodec-2-enoyl-[acp] + NADPH + H+ (R04725, EC 1.3.1.10). Catalysed by enoyl-[acyl-carrier protein] reductase I: IMCC20628_02801, IMCC20628_03892.
Step 21: Dodecanoyl-[acyl-carrier protein] + Malonyl-[acyl-carrier protein] => 3-Oxotetradecanoyl-[acp]. Dodecanoyl-[acyl-carrier protein] + Malonyl-[acyl-carrier protein] <=> 3-Oxotetradecanoyl-[acp] + CO2 + Acyl-carrier protein (R04726, EC 2.3.1.179, 2.3.1.41). Catalysed by 3-oxoacyl-[acyl-carrier-protein] synthase I: IMCC20628_03891; 3-oxoacyl-[acyl-carrier-protein] synthase II: IMCC20628_01074, IMCC20628_01075, IMCC20628_02461, IMCC20628_03252.
Step 22: 3-Oxotetradecanoyl-[acp] => (3R)-3-Hydroxytetradecanoyl-[acyl-carrier protein]. (3R)-3-Hydroxytetradecanoyl-[acyl-carrier protein] + NADP+ <=> 3-Oxotetradecanoyl-[acp] + NADPH + H+ (R04566, EC 1.1.1.100). Catalysed by 3-oxoacyl-[acyl-carrier protein] reductase: IMCC20628_00022, IMCC20628_00023, IMCC20628_00984, IMCC20628_01516, IMCC20628_02463, IMCC20628_03172, IMCC20628_03668, IMCC20628_04135.
Step 23: (3R)-3-Hydroxytetradecanoyl-[acyl-carrier protein] => trans-Tetradec-2-enoyl-[acp]. (3R)-3-Hydroxytetradecanoyl-[acyl-carrier protein] <=> trans-Tetradec-2-enoyl-[acp] + H2O (R04568, EC 4.2.1.59). Catalysed by 3-hydroxyacyl-[acyl-carrier protein] dehydratase / trans-2-decenoyl-[acyl-carrier protein] isomerase: IMCC20628_03890; 3-hydroxyacyl-[acyl-carrier-protein] dehydratase: IMCC20628_01076, IMCC20628_02125.
Step 24: trans-Tetradec-2-enoyl-[acp] => Tetradecanoyl-[acp]. Tetradecanoyl-[acp] + NAD+ <=> trans-Tetradec-2-enoyl-[acp] + NADH + H+ (R04966, EC 1.3.1.9). Catalysed by enoyl-[acyl-carrier protein] reductase I: IMCC20628_02801, IMCC20628_03892. Alternatively: Tetradecanoyl-[acp] + NADP+ <=> trans-Tetradec-2-enoyl-[acp] + NADPH + H+ (R04967, EC 1.3.1.10). Catalysed by enoyl-[acyl-carrier protein] reductase I: IMCC20628_02801, IMCC20628_03892.
Step 25: Tetradecanoyl-[acp] + Malonyl-[acyl-carrier protein] => 3-Oxohexadecanoyl-[acp]. Tetradecanoyl-[acp] + Malonyl-[acyl-carrier protein] <=> 3-Oxohexadecanoyl-[acp] + CO2 + Acyl-carrier protein (R04968, EC 2.3.1.179, 2.3.1.41). Catalysed by 3-oxoacyl-[acyl-carrier-protein] synthase I: IMCC20628_03891; 3-oxoacyl-[acyl-carrier-protein] synthase II: IMCC20628_01074, IMCC20628_01075, IMCC20628_02461, IMCC20628_03252.
Step 26: 3-Oxohexadecanoyl-[acp] => (3R)-3-Hydroxypalmitoyl-[acyl-carrier protein]. (3R)-3-Hydroxypalmitoyl-[acyl-carrier protein] + NADP+ <=> 3-Oxohexadecanoyl-[acp] + NADPH + H+ (R04543, EC 1.1.1.100). Catalysed by 3-oxoacyl-[acyl-carrier protein] reductase: IMCC20628_00022, IMCC20628_00023, IMCC20628_00984, IMCC20628_01516, IMCC20628_02463, IMCC20628_03172, IMCC20628_03668, IMCC20628_04135.
Step 27: (3R)-3-Hydroxypalmitoyl-[acyl-carrier protein] => trans-Hexadec-2-enoyl-[acp]. (3R)-3-Hydroxypalmitoyl-[acyl-carrier protein] <=> trans-Hexadec-2-enoyl-[acp] + H2O (R04544, EC 4.2.1.59). Catalysed by 3-hydroxyacyl-[acyl-carrier protein] dehydratase / trans-2-decenoyl-[acyl-carrier protein] isomerase: IMCC20628_03890; 3-hydroxyacyl-[acyl-carrier-protein] dehydratase: IMCC20628_01076, IMCC20628_02125.
Step 28: trans-Hexadec-2-enoyl-[acp] => Hexadecanoyl-[acp]. Hexadecanoyl-[acp] + NAD+ <=> trans-Hexadec-2-enoyl-[acp] + NADH + H+ (R04969, EC 1.3.1.9). Catalysed by enoyl-[acyl-carrier protein] reductase I: IMCC20628_02801, IMCC20628_03892. Alternatively: Hexadecanoyl-[acp] + NADP+ <=> trans-Hexadec-2-enoyl-[acp] + NADPH + H+ (R04970, EC 1.3.1.10). Catalysed by enoyl-[acyl-carrier protein] reductase I: IMCC20628_02801, IMCC20628_03892.

[beta-Oxidation (module M00087, complete in this genome)]
Step 1: Palmitoyl-CoA => trans-Hexadec-2-enoyl-CoA. Palmitoyl-CoA + FAD <=> trans-Hexadec-2-enoyl-CoA + FADH2 (R01279, EC 1.3.8.7, 1.3.8.8). Catalysed by acyl-CoA dehydrogenase: IMCC20628_00107, IMCC20628_01399, IMCC20628_01939, IMCC20628_02269, IMCC20628_02950; long-chain-acyl-CoA dehydrogenase: IMCC20628_00098, IMCC20628_03629.
Step 2: trans-Hexadec-2-enoyl-CoA <=> (S)-3-Hydroxyhexadecanoyl-CoA. (S)-3-Hydroxyhexadecanoyl-CoA <=> trans-Hexadec-2-enoyl-CoA + H2O (R04738, EC 4.2.1.17). Catalysed by enoyl-CoA hydratase: IMCC20628_00129, IMCC20628_03879; 3-hydroxyacyl-CoA dehydrogenase / enoyl-CoA hydratase / 3-hydroxybutyryl-CoA epimerase: IMCC20628_03632.
Step 3: (S)-3-Hydroxyhexadecanoyl-CoA <=> 3-Oxopalmitoyl-CoA. (S)-3-Hydroxyhexadecanoyl-CoA + NAD+ <=> 3-Oxopalmitoyl-CoA + NADH + H+ (R04737, EC 1.1.1.35). Catalysed by 3-hydroxyacyl-CoA dehydrogenase / enoyl-CoA hydratase / 3-hydroxybutyryl-CoA epimerase: IMCC20628_03632; 3-hydroxyacyl-CoA dehydrogenase: IMCC20628_01277.
Step 4: 3-Oxopalmitoyl-CoA <=> Tetradecanoyl-CoA + Acetyl-CoA. Tetradecanoyl-CoA + Acetyl-CoA <=> CoA + 3-Oxopalmitoyl-CoA (R03991, EC 2.3.1.16). Catalysed by acetyl-CoA acyltransferase: IMCC20628_01509.
Step 5: Tetradecanoyl-CoA => trans-Tetradec-2-enoyl-CoA. Tetradecanoyl-CoA + FAD <=> trans-Tetradec-2-enoyl-CoA + FADH2 (R03990, EC 1.3.8.7, 1.3.8.8). Catalysed by acyl-CoA dehydrogenase: IMCC20628_00107, IMCC20628_01399, IMCC20628_01939, IMCC20628_02269, IMCC20628_02950; long-chain-acyl-CoA dehydrogenase: IMCC20628_00098, IMCC20628_03629.
Step 6: trans-Tetradec-2-enoyl-CoA <=> (S)-3-Hydroxytetradecanoyl-CoA. (S)-3-Hydroxytetradecanoyl-CoA <=> trans-Tetradec-2-enoyl-CoA + H2O (R04740, EC 4.2.1.17). Catalysed by enoyl-CoA hydratase: IMCC20628_00129, IMCC20628_03879; 3-hydroxyacyl-CoA dehydrogenase / enoyl-CoA hydratase / 3-hydroxybutyryl-CoA epimerase: IMCC20628_03632.
Step 7: (S)-3-Hydroxytetradecanoyl-CoA <=> 3-Oxotetradecanoyl-CoA. (S)-3-Hydroxytetradecanoyl-CoA + NAD+ <=> 3-Oxotetradecanoyl-CoA + NADH (R04739, EC 1.1.1.35). Catalysed by 3-hydroxyacyl-CoA dehydrogenase / enoyl-CoA hydratase / 3-hydroxybutyryl-CoA epimerase: IMCC20628_03632; 3-hydroxyacyl-CoA dehydrogenase: IMCC20628_01277.
Step 8: 3-Oxotetradecanoyl-CoA <=> Lauroyl-CoA + Acetyl-CoA. Lauroyl-CoA + Acetyl-CoA <=> CoA + 3-Oxotetradecanoyl-CoA (R03858, EC 2.3.1.16). Catalysed by acetyl-CoA acyltransferase: IMCC20628_01509.
Step 9: Lauroyl-CoA => 2-trans-Dodecenoyl-CoA. Lauroyl-CoA + FAD <=> 2-trans-Dodecenoyl-CoA + FADH2 (R03857, EC 1.3.8.7, 1.3.8.8). Catalysed by acyl-CoA dehydrogenase: IMCC20628_00107, IMCC20628_01399, IMCC20628_01939, IMCC20628_02269, IMCC20628_02950; long-chain-acyl-CoA dehydrogenase: IMCC20628_00098, IMCC20628_03629.
Step 10: 2-trans-Dodecenoyl-CoA <=> (S)-3-Hydroxydodecanoyl-CoA. (S)-3-Hydroxydodecanoyl-CoA <=> 2-trans-Dodecenoyl-CoA + H2O (R04170, EC 4.2.1.17). Catalysed by enoyl-CoA hydratase: IMCC20628_00129, IMCC20628_03879; 3-hydroxyacyl-CoA dehydrogenase / enoyl-CoA hydratase / 3-hydroxybutyryl-CoA epimerase: IMCC20628_03632.
Step 11: (S)-3-Hydroxydodecanoyl-CoA <=> 3-Oxododecanoyl-CoA. (S)-3-Hydroxydodecanoyl-CoA + NAD+ <=> 3-Oxododecanoyl-CoA + NADH + H+ (R04741, EC 1.1.1.35). Catalysed by 3-hydroxyacyl-CoA dehydrogenase / enoyl-CoA hydratase / 3-hydroxybutyryl-CoA epimerase: IMCC20628_03632; 3-hydroxyacyl-CoA dehydrogenase: IMCC20628_01277.
Step 12: 3-Oxododecanoyl-CoA <=> Decanoyl-CoA + Acetyl-CoA. Decanoyl-CoA + Acetyl-CoA <=> CoA + 3-Oxododecanoyl-CoA (R04742, EC 2.3.1.16). Catalysed by acetyl-CoA acyltransferase: IMCC20628_01509.
Step 13: Decanoyl-CoA => trans-Dec-2-enoyl-CoA. Decanoyl-CoA + FAD <=> trans-Dec-2-enoyl-CoA + FADH2 (R04754, EC 1.3.8.7, 1.3.8.8). Catalysed by acyl-CoA dehydrogenase: IMCC20628_00107, IMCC20628_01399, IMCC20628_01939, IMCC20628_02269, IMCC20628_02950; long-chain-acyl-CoA dehydrogenase: IMCC20628_00098, IMCC20628_03629.
Step 14: trans-Dec-2-enoyl-CoA <=> (S)-Hydroxydecanoyl-CoA. (S)-Hydroxydecanoyl-CoA <=> trans-Dec-2-enoyl-CoA + H2O (R04744, EC 4.2.1.17). Catalysed by enoyl-CoA hydratase: IMCC20628_00129, IMCC20628_03879; 3-hydroxyacyl-CoA dehydrogenase / enoyl-CoA hydratase / 3-hydroxybutyryl-CoA epimerase: IMCC20628_03632.
Step 15: (S)-Hydroxydecanoyl-CoA <=> 3-Oxodecanoyl-CoA. (S)-Hydroxydecanoyl-CoA + NAD+ <=> 3-Oxodecanoyl-CoA + NADH + H+ (R04743, EC 1.1.1.35). Catalysed by 3-hydroxyacyl-CoA dehydrogenase: IMCC20628_01277.
Step 16: 3-Oxodecanoyl-CoA <=> Octanoyl-CoA + Acetyl-CoA. Octanoyl-CoA + Acetyl-CoA <=> CoA + 3-Oxodecanoyl-CoA (R03778, EC 2.3.1.16). Catalysed by acetyl-CoA acyltransferase: IMCC20628_01509.
Step 17: Octanoyl-CoA => trans-Oct-2-enoyl-CoA. Octanoyl-CoA + FAD <=> trans-Oct-2-enoyl-CoA + FADH2 (R03777, EC 1.3.8.7, 1.3.8.8). Catalysed by acyl-CoA dehydrogenase: IMCC20628_00107, IMCC20628_01399, IMCC20628_01939, IMCC20628_02269, IMCC20628_02950; long-chain-acyl-CoA dehydrogenase: IMCC20628_00098, IMCC20628_03629.
Step 18: trans-Oct-2-enoyl-CoA <=> (S)-3-Hydroxyoctanoyl-CoA. (S)-3-Hydroxyoctanoyl-CoA <=> trans-Oct-2-enoyl-CoA + H2O (R04746, EC 4.2.1.17). Catalysed by enoyl-CoA hydratase: IMCC20628_00129, IMCC20628_03879; 3-hydroxyacyl-CoA dehydrogenase / enoyl-CoA hydratase / 3-hydroxybutyryl-CoA epimerase: IMCC20628_03632.
Step 19: (S)-3-Hydroxyoctanoyl-CoA <=> 3-Oxooctanoyl-CoA. (S)-3-Hydroxyoctanoyl-CoA + NAD+ <=> 3-Oxooctanoyl-CoA + NADH + H+ (R04745, EC 1.1.1.35). Catalysed by 3-hydroxyacyl-CoA dehydrogenase / enoyl-CoA hydratase / 3-hydroxybutyryl-CoA epimerase: IMCC20628_03632; 3-hydroxyacyl-CoA dehydrogenase: IMCC20628_01277.
Step 20: 3-Oxooctanoyl-CoA <=> Hexanoyl-CoA + Acetyl-CoA. Hexanoyl-CoA + Acetyl-CoA <=> CoA + 3-Oxooctanoyl-CoA (R04747, EC 2.3.1.16). Catalysed by acetyl-CoA acyltransferase: IMCC20628_01509.
Step 21: Hexanoyl-CoA => trans-Hex-2-enoyl-CoA. Hexanoyl-CoA + FAD <=> trans-Hex-2-enoyl-CoA + FADH2 (R04751, EC 1.3.8.7, 1.3.8.8). Catalysed by acyl-CoA dehydrogenase: IMCC20628_00107, IMCC20628_01399, IMCC20628_01939, IMCC20628_02269, IMCC20628_02950; long-chain-acyl-CoA dehydrogenase: IMCC20628_00098, IMCC20628_03629.
Step 22: trans-Hex-2-enoyl-CoA <=> (S)-Hydroxyhexanoyl-CoA. (S)-Hydroxyhexanoyl-CoA <=> trans-Hex-2-enoyl-CoA + H2O (R04749, EC 4.2.1.17). Catalysed by enoyl-CoA hydratase: IMCC20628_00129, IMCC20628_03879; 3-hydroxyacyl-CoA dehydrogenase / enoyl-CoA hydratase / 3-hydroxybutyryl-CoA epimerase: IMCC20628_03632.
Step 23: (S)-Hydroxyhexanoyl-CoA <=> 3-Oxohexanoyl-CoA. (S)-Hydroxyhexanoyl-CoA + NAD+ <=> 3-Oxohexanoyl-CoA + NADH + H+ (R04748, EC 1.1.1.35). Catalysed by 3-hydroxyacyl-CoA dehydrogenase / enoyl-CoA hydratase / 3-hydroxybutyryl-CoA epimerase: IMCC20628_03632; 3-hydroxyacyl-CoA dehydrogenase: IMCC20628_01277.
Step 24: 3-Oxohexanoyl-CoA <=> Butanoyl-CoA + Acetyl-CoA. Acetyl-CoA + Butanoyl-CoA <=> CoA + 3-Oxohexanoyl-CoA (R01177, EC 2.3.1.16, 2.3.1.9). Catalysed by acetyl-CoA C-acetyltransferase: IMCC20628_01509, IMCC20628_02028, IMCC20628_02654, IMCC20628_03631, IMCC20628_04484.
Step 25: Butanoyl-CoA <=> Crotonoyl-CoA. Butanoyl-CoA + FAD <=> FADH2 + Crotonoyl-CoA (R01175, EC 1.3.8.7). Catalysed by acyl-CoA dehydrogenase: IMCC20628_00107, IMCC20628_01399, IMCC20628_01939, IMCC20628_02269, IMCC20628_02950.
Step 26: Crotonoyl-CoA <=> (S)-3-Hydroxybutanoyl-CoA. (S)-3-Hydroxybutanoyl-CoA <=> Crotonoyl-CoA + H2O (R03026, EC 4.2.1.17). Catalysed by enoyl-CoA hydratase: IMCC20628_00129, IMCC20628_03879; 3-hydroxyacyl-CoA dehydrogenase / enoyl-CoA hydratase / 3-hydroxybutyryl-CoA epimerase: IMCC20628_03632.
Step 27: (S)-3-Hydroxybutanoyl-CoA <=> Acetoacetyl-CoA. (S)-3-Hydroxybutanoyl-CoA + NAD+ <=> Acetoacetyl-CoA + NADH + H+ (R01975, EC 1.1.1.35). Catalysed by 3-hydroxyacyl-CoA dehydrogenase / enoyl-CoA hydratase / 3-hydroxybutyryl-CoA epimerase: IMCC20628_03632; 3-hydroxyacyl-CoA dehydrogenase: IMCC20628_01277.
Step 28: Acetoacetyl-CoA <=> Acetyl-CoA. 2 Acetyl-CoA <=> CoA + Acetoacetyl-CoA (R00238, EC 2.3.1.16, 2.3.1.9). Catalysed by acetyl-CoA C-acetyltransferase: IMCC20628_01509, IMCC20628_02028, IMCC20628_02654, IMCC20628_03631, IMCC20628_04484.

[Fatty acid biosynthesis, initiation (module M00082, complete in this genome)]
Step 1: Acetyl-CoA => Malonyl-CoA. ATP + Acetyl-CoA + HCO3- <=> ADP + Orthophosphate + Malonyl-CoA (R00742, EC 6.4.1.2). Catalysed by acetyl-CoA carboxylase, biotin carboxylase subunit: IMCC20628_00011, IMCC20628_02284; acetyl-CoA carboxylase carboxyl transferase subunit alpha: IMCC20628_04538; acetyl-CoA carboxylase carboxyl transferase subunit beta: IMCC20628_04186; acetyl-CoA carboxylase biotin carboxyl carrier protein: IMCC20628_00010, IMCC20628_02283.
Step 2: Malonyl-CoA => Malonyl-[acyl-carrier protein]. Malonyl-CoA + Acyl-carrier protein <=> CoA + Malonyl-[acyl-carrier protein] (R01626, EC 2.3.1.39). Catalysed by [acyl-carrier-protein] S-malonyltransferase: IMCC20628_02464.
Step 3: From the substrate of step 1: Acetyl-CoA => Acetyl-[acyl-carrier protein]. Reaction R01624. No gene is listed for this step.
Step 4: Acetyl-[acyl-carrier protein] + Malonyl-[acyl-carrier protein] => Acetoacetyl-[acp]. Reaction R04355 (IMCC20628_03891, IMCC20628_01074, IMCC20628_01075, IMCC20628_02461, IMCC20628_03252), as in step 1 of module M00083.
  Alternative to steps 3-4: Acetyl-CoA + Malonyl-[acyl-carrier protein] => Acetoacetyl-[acp]. Acetyl-CoA + Malonyl-[acyl-carrier protein] <=> Acetoacetyl-[acp] + CoA + CO2 (R10707, EC 2.3.1.180). Catalysed by 3-oxoacyl-[acyl-carrier-protein] synthase III: IMCC20628_02368.

[Further reactions]
  Hexadecanoic acid => Palmitoyl-CoA. ATP + Hexadecanoic acid + CoA <=> AMP + Palmitoyl-CoA + Diphosphate (R01280, EC 6.2.1.3). Catalysed by long-chain-fatty-acid---CoA ligase: IMCC20628_00995, IMCC20628_01297, IMCC20628_02029, IMCC20628_03663.
  Hexadecanoyl-[acp] => 3-Oxostearoyl-[acp]. Hexadecanoyl-[acp] + Malonyl-[acyl-carrier protein] <=> 3-Oxostearoyl-[acp] + Acyl-carrier protein + CO2 (R07762, EC 2.3.1.179, 2.3.1.41). Catalysed by 3-oxoacyl-[acyl-carrier-protein] synthase I: IMCC20628_03891; 3-oxoacyl-[acyl-carrier-protein] synthase II: IMCC20628_01074, IMCC20628_01075, IMCC20628_02461, IMCC20628_03252.
  3-Oxostearoyl-[acp] => (3R)-3-Hydroxyoctadecanoyl-[acyl-carrier protein]. 3-Oxostearoyl-[acp] + NADPH + H+ <=> (3R)-3-Hydroxyoctadecanoyl-[acyl-carrier protein] + NADP+ (R07763, EC 1.1.1.100). Catalysed by 3-oxoacyl-[acyl-carrier protein] reductase: IMCC20628_00022, IMCC20628_00023, IMCC20628_00984, IMCC20628_01516, IMCC20628_02463, IMCC20628_03172, IMCC20628_03668, IMCC20628_04135.
  (3R)-3-Hydroxyoctadecanoyl-[acyl-carrier protein] => (2E)-Octadecenoyl-[acp]. (3R)-3-Hydroxyoctadecanoyl-[acyl-carrier protein] <=> (2E)-Octadecenoyl-[acp] + H2O (R07764, EC 2.3.1.-, 4.2.1.-). Catalysed by 3-hydroxyacyl-[acyl-carrier-protein] dehydratase: IMCC20628_01076, IMCC20628_02125.
  (2E)-Octadecenoyl-[acp] => Octadecanoyl-[acyl-carrier protein]. (2E)-Octadecenoyl-[acp] + NADH + H+ <=> Octadecanoyl-[acyl-carrier protein] + NAD+ (R07765, EC 1.3.1.9). Catalysed by enoyl-[acyl-carrier protein] reductase I: IMCC20628_02801, IMCC20628_03892.

[Modules complete in this genome]
  beta-Oxidation, acyl-CoA synthesis (M00086)
  Fatty acid biosynthesis, initiation (M00082)
  Fatty acid biosynthesis, elongation (M00083)
  beta-Oxidation (M00087)
